Pathway: Degradation of aromatic compounds - Burkholderia thailandensis MSMB121
KEGG pathway btd01220
Organism: Burkholderia thailandensis MSMB121 (Prokaryotes > Bacteria > Betaproteobacteria > Burkholderia)
Genes are placed on KEGG's reference pathway by orthology. The organism may not use every step.
Class: Pathway map

Microorganisms are known to be capable of degrading diverse chemical substances including man-made chemicals in the environment that are mostly aromatic compounds. This diagram illustrates combination patterns of reaction modules for biodegradation of aromatic compounds, consisting of three main types of ring dihydroxylation modules, followed by meta- or ortho-cleavage modules, together with an optional preprocessing module for converting methyl group to carboxyl group on the aromatic ring.

Benzoate degradation, benzoate => catechol / methylbenzoate => methylcatechol (module M00551, complete in this genome)
(1) Benzoate => (1R,6S)-1,6-Dihydroxycyclohexa-2,4-diene-1-carboxylate. Benzoate + NADH + H+ + Oxygen <=> (1R,6S)-1,6-Dihydroxycyclohexa-2,4-diene-1-carboxylate + NAD+ (R05621, EC 1.14.12.10). Catalysed by benzoate/toluate 1,2-dioxygenase subunit alpha: benA (BTI_5087); benzoate/toluate 1,2-dioxygenase subunit beta: benB (BTI_5086); benzoate/toluate 1,2-dioxygenase reductase component: benC (BTI_5085).
(2) (1R,6S)-1,6-Dihydroxycyclohexa-2,4-diene-1-carboxylate => Catechol. (1R,6S)-1,6-Dihydroxycyclohexa-2,4-diene-1-carboxylate + NAD+ <=> Catechol + NADH + CO2 + H+ (R00813, EC 1.3.1.25). Catalysed by dihydroxycyclohexadiene carboxylate dehydrogenase: BTI_5084.
(3) New starting compound: Toluate => cis-1,2-Dihydroxy-4-methylcyclohexa-3,5-diene-1-carboxylate. Toluate + Oxygen + NADH + H+ <=> cis-1,2-Dihydroxy-4-methylcyclohexa-3,5-diene-1-carboxylate + NAD+ (R05290, EC 1.14.12.-). Catalysed by benzoate/toluate 1,2-dioxygenase subunit alpha: benA; benzoate/toluate 1,2-dioxygenase subunit beta: benB; benzoate/toluate 1,2-dioxygenase reductase component: benC.
(4) cis-1,2-Dihydroxy-4-methylcyclohexa-3,5-diene-1-carboxylate => 4-Methylcatechol. cis-1,2-Dihydroxy-4-methylcyclohexa-3,5-diene-1-carboxylate + NAD+ <=> 4-Methylcatechol + CO2 + NADH + H+ (R05292, EC 1.3.1.67). Catalysed by dihydroxycyclohexadiene carboxylate dehydrogenase: BTI_5084.
(5) New starting compound: o-Toluate => 1,2-Dihydroxy-6-methylcyclohexa-3,5-dienecarboxylate. o-Toluate + Oxygen + NADH + H+ <=> 1,2-Dihydroxy-6-methylcyclohexa-3,5-dienecarboxylate + NAD+ (R05428, EC 1.14.12.-). Catalysed by benzoate/toluate 1,2-dioxygenase subunit alpha: benA; benzoate/toluate 1,2-dioxygenase subunit beta: benB; benzoate/toluate 1,2-dioxygenase reductase component: benC.
(6) 1,2-Dihydroxy-6-methylcyclohexa-3,5-dienecarboxylate => 2,3-Dihydroxytoluene. 1,2-Dihydroxy-6-methylcyclohexa-3,5-dienecarboxylate + NAD+ <=> 2,3-Dihydroxytoluene + NADH + CO2 + H+ (R05314, EC 1.3.1.68). Catalysed by dihydroxycyclohexadiene carboxylate dehydrogenase: BTI_5084.
(7) New starting compound: m-Methylbenzoate => 1,6-Dihydroxy-5-methylcyclohexa-2,4-dienecarboxylate. m-Methylbenzoate + NADH + Oxygen + H+ <=> 1,6-Dihydroxy-5-methylcyclohexa-2,4-dienecarboxylate + NAD+ (R05665, EC 1.14.12.-). Catalysed by benzoate/toluate 1,2-dioxygenase subunit alpha: benA; benzoate/toluate 1,2-dioxygenase subunit beta: benB; benzoate/toluate 1,2-dioxygenase reductase component: benC.
(8) 1,6-Dihydroxy-5-methylcyclohexa-2,4-dienecarboxylate => 2,3-Dihydroxytoluene. 1,6-Dihydroxy-5-methylcyclohexa-2,4-dienecarboxylate + NAD+ <=> 2,3-Dihydroxytoluene + CO2 + NADH + H+ (R05309, EC 1.3.1.-). Catalysed by dihydroxycyclohexadiene carboxylate dehydrogenase: BTI_5084.

Catechol ortho-cleavage, catechol => 3-oxoadipate (module M00568, complete in this genome)
(1) Catechol => cis,cis-Muconate. Catechol + Oxygen <=> cis,cis-Muconate (R00817, EC 1.13.11.1). Catalysed by catechol 1,2-dioxygenase: catA (BTI_5098).
(2) cis,cis-Muconate <=> (S)-5-Oxo-2,5-dihydrofuran-2-acetate (R06989, EC 5.5.1.1). Catalysed by muconate cycloisomerase: catB (BTI_5099).
(3) (S)-5-Oxo-2,5-dihydrofuran-2-acetate <=> 2-Oxo-2,3-dihydrofuran-5-acetate (R06990, EC 5.3.3.4). Catalysed by muconolactone D-isomerase: catC (BTI_5097).
(4) 2-Oxo-2,3-dihydrofuran-5-acetate => 3-Oxoadipate. 2-Oxo-2,3-dihydrofuran-5-acetate + H2O <=> 3-Oxoadipate (R02991, EC 3.1.1.24). Catalysed by 3-oxoadipate enol-lactonase: pcaD (BTI_4706).

Homoprotocatechuate degradation, homoprotocatechuate => 2-oxohept-3-enedioate (module M00533, partly present)
(1) 3,4-Dihydroxyphenylacetate => 2-Hydroxy-5-carboxymethylmuconate semialdehyde. 3,4-Dihydroxyphenylacetate + Oxygen <=> 2-Hydroxy-5-carboxymethylmuconate semialdehyde (R03303, EC 1.13.11.15). Catalysed by 3,4-dihydroxyphenylacetate 2,3-dioxygenase: hpaD (BTI_5504).
(2) 2-Hydroxy-5-carboxymethylmuconate semialdehyde => 5-Carboxymethyl-2-hydroxymuconate. 2-Hydroxy-5-carboxymethylmuconate semialdehyde + NAD+ + H2O <=> 5-Carboxymethyl-2-hydroxymuconate + NADH + H+ (R04418, EC 1.2.1.60). Catalysed by 5-carboxymethyl-2-hydroxymuconic-semialdehyde dehydrogenase: hpaE (BTI_5503).
(3) 5-Carboxymethyl-2-hydroxymuconate <=> 5-Carboxy-2-oxohept-3-enedioate (R04379, EC 5.3.3.10). Catalysed by 5-carboxymethyl-2-hydroxymuconate isomerase: hpcD (BTI_5505).
(4) 5-Carboxy-2-oxohept-3-enedioate => 2-Hydroxyhepta-2,4-dienedioate. Reaction R04380. No gene is listed for this step.
(5) 2-Hydroxyhepta-2,4-dienedioate => 2-Oxohept-3-enedioate. Reaction R04134. No gene is listed for this step.

Further reactions
- 2-Hydroxymuconate <=> gamma-Oxalocrotonate (R03966, EC 5.3.2.6). Catalysed by 4-oxalocrotonate tautomerase: BTI_5198.
- 4-Hydroxy-2-oxopentanoate => Pyruvate + Acetaldehyde. Acetaldehyde + Pyruvate <=> 4-Hydroxy-2-oxopentanoate (R00750, EC 4.1.3.39). Catalysed by 4-hydroxy 2-oxovalerate aldolase: dmpG (BTI_5186).
- Acetaldehyde => Acetyl-CoA. Acetaldehyde + CoA + NAD+ <=> Acetyl-CoA + NADH + H+ (R00228, EC 1.2.1.10). Catalysed by acetaldehyde dehydrogenase: BTI_5185.
- 2-Hydroxy-5-methyl-cis,cis-muconate <=> 2-Oxo-5-methyl-cis-muconate (R05389, EC 5.3.2.6). Catalysed by 4-oxalocrotonate tautomerase: BTI_5198.
- trans-Cinnamate => cis-3-(3-Carboxyethenyl)-3,5-cyclohexadiene-1,2-diol. trans-Cinnamate + Oxygen + NADH + H+ <=> cis-3-(3-Carboxyethenyl)-3,5-cyclohexadiene-1,2-diol + NAD+ (R06783, EC 1.14.12.19). Catalysed by 3-phenylpropionate/trans-cinnamate dioxygenase ferredoxin reductase component: BTI_5725; 3-phenylpropionate/trans-cinnamate dioxygenase ferredoxin component: BTI_5713.
- trans-3-Hydroxycinnamate => trans-2,3-Dihydroxycinnamate. trans-3-Hydroxycinnamate + Oxygen + NADH + H+ <=> trans-2,3-Dihydroxycinnamate + H2O + NAD+ (R06787, EC 1.14.13.127). Catalysed by 3-(3-hydroxy-phenyl)propionate hydroxylase: BTI_862.
- p-Tolualdehyde => Toluate. p-Tolualdehyde + NADP+ + H2O <=> Toluate + NADPH + H+ (R05289, EC 1.2.1.28). Catalysed by benzaldehyde dehydrogenase (NAD): BTI_2978.
- 2-Methylbenzaldehyde => o-Toluate. 2-Methylbenzaldehyde + NADP+ + H2O <=> o-Toluate + NADPH + H+ (R05663, EC 1.2.1.28). Catalysed by benzaldehyde dehydrogenase (NAD): BTI_2978.
- 3-Methylbenzaldehyde => m-Methylbenzoate. 3-Methylbenzaldehyde + NADP+ + H2O <=> m-Methylbenzoate + NADPH + H+ (R05664, EC 1.2.1.28). Catalysed by benzaldehyde dehydrogenase (NAD): BTI_2978.
- Benzaldehyde => Benzoate. Benzaldehyde + NAD+ + H2O <=> Benzoate + NADH + H+ (R01419, EC 1.2.1.28). Catalysed by benzaldehyde dehydrogenase (NAD): BTI_2978.
- 4-Methylcatechol => 3-Methyl-cis,cis-hexadienedioate. 4-Methylcatechol + Oxygen <=> 3-Methyl-cis,cis-hexadienedioate (R05299, EC 1.13.11.1). Catalysed by catechol 1,2-dioxygenase: catA.
- 3-Methyl-cis,cis-hexadienedioate <=> 3-Methylmuconolactone (R09229, EC 5.5.1.1). Catalysed by muconate cycloisomerase: catB.
- Toluate => cis-1,2-Dihydroxy-4-methylcyclohexa-3,5-diene-1-carboxylate. Toluate + Oxygen + NADPH + H+ <=> cis-1,2-Dihydroxy-4-methylcyclohexa-3,5-diene-1-carboxylate + NADP+ (R05291, EC 1.14.12.-). Catalysed by benzoate/toluate 1,2-dioxygenase subunit alpha: benA; benzoate/toluate 1,2-dioxygenase subunit beta: benB; benzoate/toluate 1,2-dioxygenase reductase component: benC.
- cis-1,2-Dihydroxy-4-methylcyclohexa-3,5-diene-1-carboxylate => 4-Methylcatechol. cis-1,2-Dihydroxy-4-methylcyclohexa-3,5-diene-1-carboxylate + NADP+ <=> 4-Methylcatechol + CO2 + NADPH + H+ (R05293, EC 1.3.1.67). Catalysed by dihydroxycyclohexadiene carboxylate dehydrogenase: BTI_5084.
- 3,4-Dihydroxybenzoate => 3-Carboxy-cis,cis-muconate. 3,4-Dihydroxybenzoate + Oxygen <=> 3-Carboxy-cis,cis-muconate (R01631, EC 1.13.11.3). Catalysed by protocatechuate 3,4-dioxygenase, alpha subunit: pcaG (BTI_3793); protocatechuate 3,4-dioxygenase, beta subunit: pcaH (BTI_3792).
- 3-Carboxy-cis,cis-muconate => 2-Carboxy-2,5-dihydro-5-oxofuran-2-acetate. 2-Carboxy-2,5-dihydro-5-oxofuran-2-acetate <=> 3-Carboxy-cis,cis-muconate (R03307, EC 5.5.1.2). Catalysed by 3-carboxy-cis,cis-muconate cycloisomerase: pcaB (BTI_4707).
- 2-Carboxy-2,5-dihydro-5-oxofuran-2-acetate => 2-Oxo-2,3-dihydrofuran-5-acetate. 2-Carboxy-2,5-dihydro-5-oxofuran-2-acetate <=> 2-Oxo-2,3-dihydrofuran-5-acetate + CO2 (R03470, EC 4.1.1.44). Catalysed by 4-carboxymuconolactone decarboxylase: BTI_1697, pcaC (BTI_4705), BTI_4779, BTI_5753.
- 4-Hydroxybenzoate => 3,4-Dihydroxybenzoate. 4-Hydroxybenzoate + Oxygen + NADPH + H+ <=> 3,4-Dihydroxybenzoate + NADP+ + H2O (R01298, EC 1.14.13.2). Catalysed by p-hydroxybenzoate 3-monooxygenase: pobA (BTI_4710).
- Benzoate => (1R,6S)-1,6-Dihydroxycyclohexa-2,4-diene-1-carboxylate. Benzoate + NADPH + H+ + Oxygen <=> (1R,6S)-1,6-Dihydroxycyclohexa-2,4-diene-1-carboxylate + NADP+ (R05622, EC 1.14.12.10). Catalysed by benzoate/toluate 1,2-dioxygenase subunit alpha: benA; benzoate/toluate 1,2-dioxygenase subunit beta: benB; benzoate/toluate 1,2-dioxygenase reductase component: benC.
- 3-Hydroxybenzaldehyde => 3-Hydroxybenzoate. 3-Hydroxybenzaldehyde + NAD+ + H2O <=> 3-Hydroxybenzoate + NADH + H+ (R07667, EC 1.2.1.28). Catalysed by benzaldehyde dehydrogenase (NAD): BTI_2978.
- Phenol => 4-Hydroxybenzoate. 4-Hydroxybenzoate <=> Phenol + CO2 (R01238, EC 4.1.1.61). Catalysed by flavin prenyltransferase: BTI_522.
- epsilon-Caprolactone => 6-Hydroxyhexanoic acid. epsilon-Caprolactone + H2O <=> 6-Hydroxyhexanoic acid (R03751, EC 3.1.1.17). Catalysed by gluconolactonase: BTI_4717.
- 3-(3-Hydroxyphenyl)propanoic acid => 3-(2,3-Dihydroxyphenyl)propanoate. 3-(3-Hydroxyphenyl)propanoic acid + Oxygen + NADH + H+ <=> 3-(2,3-Dihydroxyphenyl)propanoate + H2O + NAD+ (R06786, EC 1.14.13.127). Catalysed by 3-(3-hydroxy-phenyl)propionate hydroxylase: BTI_862.
- Phenylpropanoate => cis-3-(Carboxy-ethyl)-3,5-cyclo-hexadiene-1,2-diol. Phenylpropanoate + Oxygen + NADH + H+ <=> cis-3-(Carboxy-ethyl)-3,5-cyclo-hexadiene-1,2-diol + NAD+ (R06782, EC 1.14.12.19). Catalysed by 3-phenylpropionate/trans-cinnamate dioxygenase ferredoxin reductase component: BTI_5725; 3-phenylpropionate/trans-cinnamate dioxygenase ferredoxin component: BTI_5713.
- 1-Hydroxymethylnaphthalene => 1-Naphthaldehyde. 1-Hydroxymethylnaphthalene + NAD+ <=> 1-Naphthaldehyde + NADH + H+ (R06917, EC 1.1.1.1). Catalysed by S-(hydroxymethyl)glutathione dehydrogenase / alcohol dehydrogenase: BTI_3001; alcohol dehydrogenase, propanol-preferring: BTI_5049, BTI_5072.
- (2-Naphthyl)methanol => 2-Naphthaldehyde. (2-Naphthyl)methanol + NAD+ <=> 2-Naphthaldehyde + NADH + H+ (R06927, EC 1.1.1.1). Catalysed by S-(hydroxymethyl)glutathione dehydrogenase / alcohol dehydrogenase: BTI_3001; alcohol dehydrogenase, propanol-preferring: BTI_5049, BTI_5072.
- 2-Fluorobenzoate => 6-Fluorocyclohexadiene-cis,cis-1,2-diol-1-carboxylate. 2-Fluorobenzoate + NADH + H+ + Oxygen <=> 6-Fluorocyclohexadiene-cis,cis-1,2-diol-1-carboxylate + NAD+ (R08101, EC 1.14.12.10). Catalysed by benzoate/toluate 1,2-dioxygenase subunit alpha: benA; benzoate/toluate 1,2-dioxygenase subunit beta: benB; benzoate/toluate 1,2-dioxygenase reductase component: benC.
- 3-Fluorobenzoate => 5-Fluorocyclohexadiene-cis,cis-1,2-diol-1-carboxylate. 3-Fluorobenzoate + NADH + H+ + Oxygen <=> 5-Fluorocyclohexadiene-cis,cis-1,2-diol-1-carboxylate + NAD+ (R08109, EC 1.14.12.10). Catalysed by benzoate/toluate 1,2-dioxygenase subunit alpha: benA; benzoate/toluate 1,2-dioxygenase subunit beta: benB; benzoate/toluate 1,2-dioxygenase reductase component: benC.
- 5-Fluorocyclohexadiene-cis,cis-1,2-diol-1-carboxylate => 4-Fluorocatechol. 5-Fluorocyclohexadiene-cis,cis-1,2-diol-1-carboxylate + NAD+ <=> 4-Fluorocatechol + NADH + CO2 + H+ (R08112, EC 1.3.1.25). Catalysed by dihydroxycyclohexadiene carboxylate dehydrogenase: BTI_5084.
- 4-Fluorobenzoate => 4-Fluorocyclohexadiene-cis,cis-1,2-diol-1-carboxylate. 4-Fluorobenzoate + NADH + H+ + Oxygen <=> 4-Fluorocyclohexadiene-cis,cis-1,2-diol-1-carboxylate + NAD+ (R08110, EC 1.14.12.10). Catalysed by benzoate/toluate 1,2-dioxygenase subunit alpha: benA; benzoate/toluate 1,2-dioxygenase subunit beta: benB; benzoate/toluate 1,2-dioxygenase reductase component: benC.
- 4-Fluorocyclohexadiene-cis,cis-1,2-diol-1-carboxylate => 4-Fluorocatechol. 4-Fluorocyclohexadiene-cis,cis-1,2-diol-1-carboxylate + NAD+ <=> 4-Fluorocatechol + NADH + CO2 + H+ (R08113, EC 1.3.1.25). Catalysed by dihydroxycyclohexadiene carboxylate dehydrogenase: BTI_5084.

Modules complete in this genome
- Benzoate degradation, benzoate => catechol / methylbenzoate => methylcatechol (M00551)
- Catechol ortho-cleavage, catechol => 3-oxoadipate (M00568)
